Cell Envelope Biosynthesis in an organism or community that the file does not name (part 2 of 2)
Subsystem of target_model_Cluster16_nrps (kaist-sbml/gem), a genome-scale metabolic model of an organism or community that the file does not name. It holds 229 reactions and 61 genes.

117. 3-oxoacyl-[acyl-carrier-protein] reductase (iso-C17:0)
   H+ + 3-Oxoisoheptadecanoyl-[acyl-carrier protein] + NADPH <-> NADP+ + (R)-3-Hydroxyisoheptadecanoyl-[acyl-carrier protein]  (cytoplasm)
   Genes: XNR_RS25880 or XNR_RS10170 or XNR_RS04510 or XNR_RS04960 or XNR_RS25470 or XNR_RS04475 or XNR_RS27235 or XNR_RS24800 or XNR_RS04485 or XNR_RS10170 or XNR_RS17750 or XNR_RS01765 or XNR_RS22095 or XNR_RS04475 or XNR_RS27235 or XNR_RS24800 or XNR_RS04485 or XNR_RS24710 or XNR_RS29300 or XNR_RS29155 or XNR_RS22095 or XNR_RS27235

118. 3-hydroxyacyl-[acyl-carrier-protein] dehydratase (iso-C17:0)
   (R)-3-Hydroxyisoheptadecanoyl-[acyl-carrier protein] -> H2O + trans-isoheptadec-2-enoyl-[acyl-carrier protein]  (cytoplasm)

119. enoyl-[acyl-carrier-protein] reductase (NADH) (iso-C17:0)
   trans-isoheptadec-2-enoyl-[acyl-carrier protein] + NADH + H+ -> NAD+ + Isoheptadecanoyl-ACP (iso-C17:0ACP)  (cytoplasm)
   Genes: XNR_RS24805

120. enoyl-[acyl-carrier-protein] reductase (NADPH) (iso-C17:0)
   H+ + NADPH + trans-isoheptadec-2-enoyl-[acyl-carrier protein] -> Isoheptadecanoyl-ACP (iso-C17:0ACP) + NADP+  (cytoplasm)
   Genes: XNR_RS24805

121. enoyl-[acyl-carrier-protein] reductase (NADPH) (iso-C15:0)
   trans-isopentadec-2-enoyl-[acyl-carrier protein] + NADPH + H+ -> Isopentadecanoyl-ACP (iso-C15:0ACP) + NADP+  (cytoplasm)
   Genes: XNR_RS24805

122. enoyl-[acyl-carrier-protein] reductase (NADPH) (iso-C13:0)
   trans-isotridec-2-enoyl-[acyl-carrier protein] + H+ + NADPH -> NADP+ + Isotridecanoyl-ACP (iso-C13:0ACP)  (cytoplasm)
   Genes: XNR_RS24805

123. enoyl-[acyl-carrier-protein] reductase (NADPH) (iso-C11:0)
   NADPH + H+ + trans-isoundec-2-enoyl-[acyl-carrier protein] -> Isoundecanoyl-ACP (iso-C11:0ACP) + NADP+  (cytoplasm)
   Genes: XNR_RS24805

124. enoyl-[acyl-carrier-protein] reductase (NADPH) (iso-C9:0)
   trans-isonon-2-enoyl-[acyl-carrier protein] + NADPH + H+ -> Isononanoyl-ACP (iso-C9:0ACP) + NADP+  (cytoplasm)
   Genes: XNR_RS24805

125. enoyl-[acyl-carrier-protein] reductase (NADPH) (iso-C7:0)
   H+ + trans-isohep-2-enoyl-[acyl-carrier protein] + NADPH -> Isoheptanoyl-ACP (iso-C7:0ACP) + NADP+  (cytoplasm)
   Genes: XNR_RS24805

126. enoyl-[acyl-carrier-protein] reductase (NADH) (n-C17:0)
   trans-heptadec-2-enoyl-[acyl-carrier protein] + H+ + NADH -> Heptadecanoyl-ACP (n-C17:0ACP) + NAD+  (cytoplasm)
   Genes: XNR_RS24805

127. enoyl-[acyl-carrier-protein] reductase (NADPH) (n-C17:0)
   trans-heptadec-2-enoyl-[acyl-carrier protein] + H+ + NADPH -> Heptadecanoyl-ACP (n-C17:0ACP) + NADP+  (cytoplasm)
   Genes: XNR_RS24805

128. enoyl-[acyl-carrier-protein] reductase (NADH) (n-C18:0), EC 1.3.1.9
   H+ + trans-octadec-2-enoyl-[acyl-carrier protein] + NADH -> Octadecanoyl-ACP (n-C18:0ACP) + NAD+  (cytoplasm)
   Genes: XNR_RS24805

129. enoyl-[acyl-carrier-protein] reductase (NADPH) (n-C18:0), EC 1.3.1.10
   H+ + NADPH + trans-octadec-2-enoyl-[acyl-carrier protein] -> Octadecanoyl-ACP (n-C18:0ACP) + NADP+  (cytoplasm)
   Genes: XNR_RS24805

130. enoyl-[acyl-carrier-protein] reductase (NADH) (n-C18:1), EC 1.3.1.9
   H+ + NADH + trans-3-cis-11-vacceoyl-[acyl-carrier protein] -> NAD+ + cis-octadec-11-enoyl-[acyl-carrier protein] (n-C18:1)  (cytoplasm)
   Genes: XNR_RS24805

131. enoyl-[acyl-carrier-protein] reductase (NADPH) (n-C18:1), EC 1.3.1.10
   H+ + NADPH + trans-3-cis-11-vacceoyl-[acyl-carrier protein] -> cis-octadec-11-enoyl-[acyl-carrier protein] (n-C18:1) + NADP+  (cytoplasm)
   Genes: XNR_RS24805

132. enoyl-[acyl-carrier-protein] reductase (NADH) (n-C4:0), EC 2.3.1.-
   But-2-enoyl-[acyl-carrier protein] + H+ + NADH -> Butyryl-ACP (n-C4:0ACP) + NAD+  (cytoplasm)
   Genes: XNR_RS24805

133. 3-oxoacyl-[acyl-carrier-protein] synthase (n-C6:0), EC 2.3.1.86
   Malonyl-[acyl-carrier protein] + Butyryl-ACP (n-C4:0ACP) + H+ -> acyl carrier protein + CO2 + 3-Oxohexanoyl-[acyl-carrier protein]  (cytoplasm)
   Genes: XNR_RS22340 or XNR_RS00995 or XNR_RS22340

134. 3-oxoacyl-[acyl-carrier-protein] reductase (n-C6:0), EC 1.1.1.100, 2.3.1.-, 2.3.1.85
   NADPH + H+ + 3-Oxohexanoyl-[acyl-carrier protein] <-> (R)-3-Hydroxyhexanoyl-[acyl-carrier protein] + NADP+  (cytoplasm)
   Genes: XNR_RS25880 or XNR_RS10170 or XNR_RS04510 or XNR_RS04960 or XNR_RS25470 or XNR_RS04475 or XNR_RS27235 or XNR_RS24800 or XNR_RS04485 or XNR_RS10170 or XNR_RS17750 or XNR_RS01765 or XNR_RS22095 or XNR_RS04475 or XNR_RS27235 or XNR_RS24800 or XNR_RS04485 or XNR_RS24710 or XNR_RS29300 or XNR_RS29155 or XNR_RS22095 or XNR_RS27235

135. 3-hydroxyacyl-[acyl-carrier-protein] dehydratase (n-C6:0), EC 2.3.1.-, 2.3.1.85, 2.3.1.86
   (R)-3-Hydroxyhexanoyl-[acyl-carrier protein] -> H2O + trans-Hex-2-enoyl-[acyl-carrier protein]  (cytoplasm)

136. enoyl-[acyl-carrier-protein] reductase (NADH) (n-C6:0), EC 2.3.1.-
   H+ + NADH + trans-Hex-2-enoyl-[acyl-carrier protein] -> Hexanoyl-ACP (n-C6:0ACP) + NAD+  (cytoplasm)
   Genes: XNR_RS24805

137. 3-oxoacyl-[acyl-carrier-protein] synthase (n-C8:0), EC 2.3.1.86
   Malonyl-[acyl-carrier protein] + H+ + Hexanoyl-ACP (n-C6:0ACP) -> acyl carrier protein + CO2 + 3-Oxooctanoyl-[acyl-carrier protein]  (cytoplasm)
   Genes: XNR_RS22340 or XNR_RS00995 or XNR_RS22340

138. 3-oxoacyl-[acyl-carrier-protein] reductase (n-C8:0), EC 1.1.1.100, 2.3.1.-, 2.3.1.85
   H+ + 3-Oxooctanoyl-[acyl-carrier protein] + NADPH <-> (R)-3-Hydroxyoctanoyl-[acyl-carrier protein] + NADP+  (cytoplasm)
   Genes: XNR_RS25880 or XNR_RS10170 or XNR_RS04510 or XNR_RS04960 or XNR_RS25470 or XNR_RS04475 or XNR_RS27235 or XNR_RS24800 or XNR_RS04485 or XNR_RS10170 or XNR_RS17750 or XNR_RS01765 or XNR_RS22095 or XNR_RS04475 or XNR_RS27235 or XNR_RS24800 or XNR_RS04485 or XNR_RS24710 or XNR_RS29300 or XNR_RS29155 or XNR_RS22095 or XNR_RS27235

139. 3-hydroxyacyl-[acyl-carrier-protein] dehydratase (n-C8:0), EC 2.3.1.-, 2.3.1.85, 2.3.1.86
   (R)-3-Hydroxyoctanoyl-[acyl-carrier protein] -> H2O + trans-Oct-2-enoyl-[acyl-carrier protein]  (cytoplasm)

140. enoyl-[acyl-carrier-protein] reductase (NADH) (n-C8:0), EC 2.3.1.-
   NADH + H+ + trans-Oct-2-enoyl-[acyl-carrier protein] -> Octanoyl-ACP (n-C8:0ACP) + NAD+  (cytoplasm)
   Genes: XNR_RS24805

141. 3-oxoacyl-[acyl-carrier-protein] synthase (n-C10:0), EC 2.3.1.86
   Malonyl-[acyl-carrier protein] + Octanoyl-ACP (n-C8:0ACP) + H+ -> 3-Oxodecanoyl-[acyl-carrier protein] + CO2 + acyl carrier protein  (cytoplasm)
   Genes: XNR_RS22340 or XNR_RS00995 or XNR_RS22340

142. 3-oxoacyl-[acyl-carrier-protein] reductase (n-C10:0), EC 1.1.1.100, 2.3.1.-, 2.3.1.85
   NADPH + H+ + 3-Oxodecanoyl-[acyl-carrier protein] <-> NADP+ + (R)-3-Hydroxydecanoyl-[acyl-carrier protein]  (cytoplasm)
   Genes: XNR_RS25880 or XNR_RS10170 or XNR_RS04510 or XNR_RS04960 or XNR_RS25470 or XNR_RS04475 or XNR_RS27235 or XNR_RS24800 or XNR_RS04485 or XNR_RS10170 or XNR_RS17750 or XNR_RS01765 or XNR_RS22095 or XNR_RS04475 or XNR_RS27235 or XNR_RS24800 or XNR_RS04485 or XNR_RS24710 or XNR_RS29300 or XNR_RS29155 or XNR_RS22095 or XNR_RS27235

143. 3-hydroxyacyl-[acyl-carrier-protein] dehydratase (n-C10:0), EC 2.3.1.-, 2.3.1.85, 2.3.1.86
   (R)-3-Hydroxydecanoyl-[acyl-carrier protein] -> H2O + trans-Dec-2-enoyl-[acyl-carrier protein]  (cytoplasm)

144. enoyl-[acyl-carrier-protein] reductase (NADH) (n-C10:0), EC 2.3.1.-
   trans-Dec-2-enoyl-[acyl-carrier protein] + H+ + NADH -> Decanoyl-ACP (n-C10:0ACP) + NAD+  (cytoplasm)
   Genes: XNR_RS24805

145. 3-oxoacyl-[acyl-carrier-protein] synthase (n-C12:0), EC 2.3.1.86
   Malonyl-[acyl-carrier protein] + Decanoyl-ACP (n-C10:0ACP) + H+ -> 3-Oxododecanoyl-[acyl-carrier protein] + acyl carrier protein + CO2  (cytoplasm)
   Genes: XNR_RS22340 or XNR_RS00995 or XNR_RS22340

146. 3-oxoacyl-[acyl-carrier-protein] reductase (n-C12:0), EC 1.1.1.100, 2.3.1.-, 2.3.1.85
   3-Oxododecanoyl-[acyl-carrier protein] + H+ + NADPH <-> (R)-3-Hydroxydodecanoyl-[acyl-carrier protein] + NADP+  (cytoplasm)
   Genes: XNR_RS25880 or XNR_RS10170 or XNR_RS04510 or XNR_RS04960 or XNR_RS25470 or XNR_RS04475 or XNR_RS27235 or XNR_RS24800 or XNR_RS04485 or XNR_RS10170 or XNR_RS17750 or XNR_RS01765 or XNR_RS22095 or XNR_RS04475 or XNR_RS27235 or XNR_RS24800 or XNR_RS04485 or XNR_RS24710 or XNR_RS29300 or XNR_RS29155 or XNR_RS22095 or XNR_RS27235

147. 3-hydroxyacyl-[acyl-carrier-protein] dehydratase (n-C12:0), EC 2.3.1.-, 2.3.1.85, 2.3.1.86
   (R)-3-Hydroxydodecanoyl-[acyl-carrier protein] -> trans-Dodec-2-enoyl-[acyl-carrier protein] + H2O  (cytoplasm)

148. enoyl-[acyl-carrier-protein] reductase (NADH) (n-C12:0), EC 2.3.1.-
   H+ + trans-Dodec-2-enoyl-[acyl-carrier protein] + NADH -> Dodecanoyl-ACP (n-C12:0ACP) + NAD+  (cytoplasm)
   Genes: XNR_RS24805

149. 3-oxoacyl-[acyl-carrier-protein] synthase (n-C14:0), EC 2.3.1.86
   Malonyl-[acyl-carrier protein] + H+ + Dodecanoyl-ACP (n-C12:0ACP) -> 3-Oxotetradecanoyl-[acyl-carrier protein] + CO2 + acyl carrier protein  (cytoplasm)
   Genes: XNR_RS22340 or XNR_RS00995 or XNR_RS22340

150. 3-oxoacyl-[acyl-carrier-protein] reductase (n-C14:0), EC 1.1.1.100, 2.3.1.-, 2.3.1.85
   H+ + 3-Oxotetradecanoyl-[acyl-carrier protein] + NADPH <-> (R)-3-Hydroxytetradecanoyl-[acyl-carrier protein] + NADP+  (cytoplasm)
   Genes: XNR_RS25880 or XNR_RS10170 or XNR_RS04510 or XNR_RS04960 or XNR_RS25470 or XNR_RS04475 or XNR_RS27235 or XNR_RS24800 or XNR_RS04485 or XNR_RS10170 or XNR_RS17750 or XNR_RS01765 or XNR_RS22095 or XNR_RS04475 or XNR_RS27235 or XNR_RS24800 or XNR_RS04485 or XNR_RS24710 or XNR_RS29300 or XNR_RS29155 or XNR_RS22095 or XNR_RS27235

151. 3-hydroxyacyl-[acyl-carrier-protein] dehydratase (n-C14:0), EC 2.3.1.-, 2.3.1.85, 2.3.1.86
   (R)-3-Hydroxytetradecanoyl-[acyl-carrier protein] -> trans-Tetradec-2-enoyl-[acyl-carrier protein] + H2O  (cytoplasm)

152. enoyl-[acyl-carrier-protein] reductase (NADH) (n-C14:0), EC 2.3.1.-
   H+ + trans-Tetradec-2-enoyl-[acyl-carrier protein] + NADH -> Myristoyl-ACP (n-C14:0ACP) + NAD+  (cytoplasm)
   Genes: XNR_RS24805

153. 3-oxoacyl-[acyl-carrier-protein] synthase (n-C16:0), EC 2.3.1.86
   Malonyl-[acyl-carrier protein] + Myristoyl-ACP (n-C14:0ACP) + H+ -> 3-Oxohexadecanoyl-[acyl-carrier protein] + CO2 + acyl carrier protein  (cytoplasm)
   Genes: XNR_RS22340 or XNR_RS00995 or XNR_RS22340

154. 3-oxoacyl-[acyl-carrier-protein] reductase (n-C16:0), EC 1.1.1.100, 2.3.1.-, 2.3.1.85
   H+ + NADPH + 3-Oxohexadecanoyl-[acyl-carrier protein] <-> R-3-hydroxypalmitoyl-[acyl-carrier protein] + NADP+  (cytoplasm)
   Genes: XNR_RS25880 or XNR_RS10170 or XNR_RS04510 or XNR_RS04960 or XNR_RS25470 or XNR_RS04475 or XNR_RS27235 or XNR_RS24800 or XNR_RS04485 or XNR_RS10170 or XNR_RS17750 or XNR_RS01765 or XNR_RS22095 or XNR_RS04475 or XNR_RS27235 or XNR_RS24800 or XNR_RS04485 or XNR_RS24710 or XNR_RS29300 or XNR_RS29155 or XNR_RS22095 or XNR_RS27235

155. 3-hydroxyacyl-[acyl-carrier-protein] dehydratase (n-C16:0), EC 2.3.1.-, 2.3.1.85, 2.3.1.86
   R-3-hydroxypalmitoyl-[acyl-carrier protein] -> H2O + trans-Hexadec-2-enoyl-[acyl-carrier protein]  (cytoplasm)

156. enoyl-[acyl-carrier-protein] reductase (NADH) (n-C16:0), EC 1.3.1.9
   NADH + H+ + trans-Hexadec-2-enoyl-[acyl-carrier protein] -> NAD+ + Palmitoyl-ACP (n-C16:0ACP)  (cytoplasm)
   Genes: XNR_RS24805

157. 3-oxoacyl-[acyl-carrier-protein] synthase (n-C18:0), EC 2.3.1.41
   Malonyl-[acyl-carrier protein] + Palmitoyl-ACP (n-C16:0ACP) + H+ -> 3-Oxooctadecanoyl-[acyl-carrier protein] + CO2 + acyl carrier protein  (cytoplasm)
   Genes: XNR_RS22340 or XNR_RS00995 or XNR_RS22340

158. 3-oxoacyl-[acyl-carrier-protein] reductase (n-C18:0), EC 1.1.1.100
   H+ + 3-Oxooctadecanoyl-[acyl-carrier protein] + NADPH <-> (R)-3-Hydroxyoctadecanoyl-[acyl-carrier protein] + NADP+  (cytoplasm)
   Genes: XNR_RS25880 or XNR_RS10170 or XNR_RS04510 or XNR_RS04960 or XNR_RS25470 or XNR_RS04475 or XNR_RS27235 or XNR_RS24800 or XNR_RS04485 or XNR_RS10170 or XNR_RS17750 or XNR_RS01765 or XNR_RS22095 or XNR_RS04475 or XNR_RS27235 or XNR_RS24800 or XNR_RS04485 or XNR_RS24710 or XNR_RS29300 or XNR_RS29155 or XNR_RS22095 or XNR_RS27235

159. enoyl-[acyl-carrier-protein] reductase (NADPH) (n-C16:0), EC 1.3.1.10
   NADPH + trans-Hexadec-2-enoyl-[acyl-carrier protein] + H+ -> Palmitoyl-ACP (n-C16:0ACP) + NADP+  (cytoplasm)
   Genes: XNR_RS24805

160. enoyl-[acyl-carrier-protein] reductase (NADPH) (n-C14:0), EC 2.3.1.86
   H+ + trans-Tetradec-2-enoyl-[acyl-carrier protein] + NADPH -> Myristoyl-ACP (n-C14:0ACP) + NADP+  (cytoplasm)
   Genes: XNR_RS24805

161. enoyl-[acyl-carrier-protein] reductase (NADPH) (n-C12:0), EC 2.3.1.86
   NADPH + H+ + trans-Dodec-2-enoyl-[acyl-carrier protein] -> NADP+ + Dodecanoyl-ACP (n-C12:0ACP)  (cytoplasm)
   Genes: XNR_RS24805

162. enoyl-[acyl-carrier-protein] reductase (NADPH) (n-C10:0), EC 2.3.1.86
   trans-Dec-2-enoyl-[acyl-carrier protein] + NADPH + H+ -> Decanoyl-ACP (n-C10:0ACP) + NADP+  (cytoplasm)
   Genes: XNR_RS24805

163. trans-2-decenoyl-ACP isomerase
   trans-Dec-2-enoyl-[acyl-carrier protein] <-> cis-dec-3-enoyl-[acyl-carrier protein] (n-C10:1)  (cytoplasm)

164. 3-oxoacyl-[acyl-carrier-protein] synthase (n-C12:1), EC 2.3.1.41
   Malonyl-[acyl-carrier protein] + cis-dec-3-enoyl-[acyl-carrier protein] (n-C10:1) + H+ -> CO2 + 3-oxo-cis-dodec-5-enoyl-[acyl-carrier protein] + acyl carrier protein  (cytoplasm)
   Genes: XNR_RS22340 or XNR_RS00995 or XNR_RS22340

165. 3-oxoacyl-[acyl-carrier-protein] reductase (n-C12:1), EC 1.1.1.100
   NADPH + 3-oxo-cis-dodec-5-enoyl-[acyl-carrier protein] + H+ <-> NADP+ + (R)-3-hydroxy-cis-dodec-5-enoyl-[acyl-carrier protein]  (cytoplasm)
   Genes: XNR_RS25880 or XNR_RS10170 or XNR_RS04510 or XNR_RS04960 or XNR_RS25470 or XNR_RS04475 or XNR_RS27235 or XNR_RS24800 or XNR_RS04485 or XNR_RS10170 or XNR_RS17750 or XNR_RS01765 or XNR_RS22095 or XNR_RS04475 or XNR_RS27235 or XNR_RS24800 or XNR_RS04485 or XNR_RS24710 or XNR_RS29300 or XNR_RS29155 or XNR_RS22095 or XNR_RS27235

166. 3-hydroxyacyl-[acyl-carrier-protein] dehydratase (n-C12:1), EC 4.2.1.61
   (R)-3-hydroxy-cis-dodec-5-enoyl-[acyl-carrier protein] -> H2O + trans-3-cis-5-dodecenoyl-[acyl-carrier protein]  (cytoplasm)

167. enoyl-[acyl-carrier-protein] reductase (NADH) (n-C12:1), EC 1.3.1.9
   H+ + trans-3-cis-5-dodecenoyl-[acyl-carrier protein] + NADH -> NAD+ + cis-dodec-5-enoyl-[acyl-carrier protein] (n-C12:1)  (cytoplasm)
   Genes: XNR_RS24805

168. 3-oxoacyl-[acyl-carrier-protein] synthase (n-C14:1), EC 2.3.1.41
   Malonyl-[acyl-carrier protein] + H+ + cis-dodec-5-enoyl-[acyl-carrier protein] (n-C12:1) -> 3-oxo-cis-myristol-7-eoyl-[acyl-carrier protein] + CO2 + acyl carrier protein  (cytoplasm)
   Genes: XNR_RS22340 or XNR_RS00995 or XNR_RS22340

169. 3-oxoacyl-[acyl-carrier-protein] reductase (n-C14:1), EC 1.1.1.100
   3-oxo-cis-myristol-7-eoyl-[acyl-carrier protein] + H+ + NADPH <-> (R)-3-hydroxy-cis-myristol-7-eoyl-[acyl-carrier protein] + NADP+  (cytoplasm)
   Genes: XNR_RS25880 or XNR_RS10170 or XNR_RS04510 or XNR_RS04960 or XNR_RS25470 or XNR_RS04475 or XNR_RS27235 or XNR_RS24800 or XNR_RS04485 or XNR_RS10170 or XNR_RS17750 or XNR_RS01765 or XNR_RS22095 or XNR_RS04475 or XNR_RS27235 or XNR_RS24800 or XNR_RS04485 or XNR_RS24710 or XNR_RS29300 or XNR_RS29155 or XNR_RS22095 or XNR_RS27235

170. 3-hydroxyacyl-[acyl-carrier-protein] dehydratase (n-C14:1), EC 4.2.1.61
   (R)-3-hydroxy-cis-myristol-7-eoyl-[acyl-carrier protein] -> trans-3-cis-7-myristoleoyl-[acyl-carrier protein] + H2O  (cytoplasm)

171. enoyl-[acyl-carrier-protein] reductase (NADH) (n-C14:1), EC 1.3.1.9
   H+ + NADH + trans-3-cis-7-myristoleoyl-[acyl-carrier protein] -> cis-tetradec-7-enoyl-[acyl-carrier protein] (n-C14:1) + NAD+  (cytoplasm)
   Genes: XNR_RS24805

172. 3-oxoacyl-[acyl-carrier-protein] synthase (n-C16:1), EC 2.3.1.41
   Malonyl-[acyl-carrier protein] + H+ + cis-tetradec-7-enoyl-[acyl-carrier protein] (n-C14:1) -> 3-oxo-cis-palm-9-eoyl-[acyl-carrier protein] + acyl carrier protein + CO2  (cytoplasm)
   Genes: XNR_RS22340 or XNR_RS00995 or XNR_RS22340

173. 3-oxoacyl-[acyl-carrier-protein] reductase (n-C16:1), EC 1.1.1.100
   H+ + NADPH + 3-oxo-cis-palm-9-eoyl-[acyl-carrier protein] <-> (R)-3-hydroxy-cis-palm-9-eoyl-[acyl-carrier protein] + NADP+  (cytoplasm)
   Genes: XNR_RS25880 or XNR_RS10170 or XNR_RS04510 or XNR_RS04960 or XNR_RS25470 or XNR_RS04475 or XNR_RS27235 or XNR_RS24800 or XNR_RS04485 or XNR_RS10170 or XNR_RS17750 or XNR_RS01765 or XNR_RS22095 or XNR_RS04475 or XNR_RS27235 or XNR_RS24800 or XNR_RS04485 or XNR_RS24710 or XNR_RS29300 or XNR_RS29155 or XNR_RS22095 or XNR_RS27235

174. 3-hydroxyacyl-[acyl-carrier-protein] dehydratase (n-C16:1), EC 4.2.1.61
   (R)-3-hydroxy-cis-palm-9-eoyl-[acyl-carrier protein] -> H2O + trans-3-cis-9-palmitoleoyl-[acyl-carrier protein]  (cytoplasm)

175. enoyl-[acyl-carrier-protein] reductase (NADH) (n-C16:1), EC 1.3.1.9
   NADH + H+ + trans-3-cis-9-palmitoleoyl-[acyl-carrier protein] -> NAD+ + cis-hexadec-9-enoyl-[acyl-carrier protein] (n-C16:1)  (cytoplasm)
   Genes: XNR_RS24805

176. 3-oxoacyl-[acyl-carrier-protein] synthase (n-C18:1), EC 2.3.1.179
   Malonyl-[acyl-carrier protein] + cis-hexadec-9-enoyl-[acyl-carrier protein] (n-C16:1) + H+ -> 3-oxo-cis-vacc-11-enoyl-[acyl-carrier protein] + CO2 + acyl carrier protein  (cytoplasm)
   Genes: XNR_RS22340 or XNR_RS00995 or XNR_RS22340

177. 3-oxoacyl-[acyl-carrier-protein] reductase (n-C18:1), EC 1.1.1.100
   H+ + 3-oxo-cis-vacc-11-enoyl-[acyl-carrier protein] + NADPH <-> NADP+ + (R)-3-hydroxy-cis-vacc-11-enoyl-[acyl-carrier protein]  (cytoplasm)
   Genes: XNR_RS25880 or XNR_RS10170 or XNR_RS04510 or XNR_RS04960 or XNR_RS25470 or XNR_RS04475 or XNR_RS27235 or XNR_RS24800 or XNR_RS04485 or XNR_RS10170 or XNR_RS17750 or XNR_RS01765 or XNR_RS22095 or XNR_RS04475 or XNR_RS27235 or XNR_RS24800 or XNR_RS04485 or XNR_RS24710 or XNR_RS29300 or XNR_RS29155 or XNR_RS22095 or XNR_RS27235

178. enoyl-[acyl-carrier-protein] reductase (NADPH) (n-C16:1), EC 1.3.1.10
   NADPH + H+ + trans-3-cis-9-palmitoleoyl-[acyl-carrier protein] -> cis-hexadec-9-enoyl-[acyl-carrier protein] (n-C16:1) + NADP+  (cytoplasm)
   Genes: XNR_RS24805

179. enoyl-[acyl-carrier-protein] reductase (NADPH) (n-C14:1), EC 1.3.1.10
   H+ + trans-3-cis-7-myristoleoyl-[acyl-carrier protein] + NADPH -> cis-tetradec-7-enoyl-[acyl-carrier protein] (n-C14:1) + NADP+  (cytoplasm)
   Genes: XNR_RS24805

180. enoyl-[acyl-carrier-protein] reductase (NADPH) (n-C12:1), EC 1.3.1.10
   NADPH + trans-3-cis-5-dodecenoyl-[acyl-carrier protein] + H+ -> cis-dodec-5-enoyl-[acyl-carrier protein] (n-C12:1) + NADP+  (cytoplasm)
   Genes: XNR_RS24805

181. enoyl-[acyl-carrier-protein] reductase (NADPH) (n-C8:0), EC 2.3.1.86
   NADPH + H+ + trans-Oct-2-enoyl-[acyl-carrier protein] -> Octanoyl-ACP (n-C8:0ACP) + NADP+  (cytoplasm)
   Genes: XNR_RS24805

182. enoyl-[acyl-carrier-protein] reductase (NADPH) (n-C6:0), EC 2.3.1.86
   trans-Hex-2-enoyl-[acyl-carrier protein] + NADPH + H+ -> Hexanoyl-ACP (n-C6:0ACP) + NADP+  (cytoplasm)
   Genes: XNR_RS24805

183. enoyl-[acyl-carrier-protein] reductase (NADPH) (n-C4:0), EC 2.3.1.86
   But-2-enoyl-[acyl-carrier protein] + NADPH + H+ -> Butyryl-ACP (n-C4:0ACP) + NADP+  (cytoplasm)
   Genes: XNR_RS24805

184. enoyl-[acyl-carrier-protein] reductase (NADH) (iso-C18:0)
   trans-isooctadec-2-enoyl-[acyl-carrier protein] + H+ + NADH -> Isooctadecanoyl-ACP (iso-C18:0ACP) + NAD+  (cytoplasm)
   Genes: XNR_RS24805

185. enoyl-[acyl-carrier-protein] reductase (NADPH) (iso-C18:0)
   trans-isooctadec-2-enoyl-[acyl-carrier protein] + NADPH + H+ -> Isooctadecanoyl-ACP (iso-C18:0ACP) + NADP+  (cytoplasm)
   Genes: XNR_RS24805

186. glucosamine-1-phosphate N-acetyltransferase, EC 2.3.1.157, 2.3.1.4
   Acetyl-CoA + D-Glucosamine 1-phosphate -> H+ + N-Acetyl-D-glucosamine 1-phosphate + CoA  (cytoplasm)
   Genes: XNR_RS10220

187. UDP-N-acetylglucosamine diphosphorylase, EC 2.7.7.23
   N-Acetyl-D-glucosamine 1-phosphate + H+ + UTP -> Diphosphate + UDP-N-acetyl-D-glucosamine  (cytoplasm)
   Genes: XNR_RS10220

188. UDP-N-acetylglucosamine 2-epimerase, EC 5.1.3.14
   UDP-N-acetyl-D-glucosamine <-> UDP-N-acetyl-D-mannosamine  (cytoplasm)

189. UDP-N-acetyl-D-mannosamine oxidoreductase, EC 1.1.1.336
   UDP-N-acetyl-D-mannosamine + H2O + 2 NAD+ -> UDP-N-acetyl-D-mannosaminouronate + 3 H+ + 2 NADH  (cytoplasm)
   Genes: XNR_RS18870

190. UDP-N-acetylglucosamine 1-carboxyvinyltransferase, EC 2.5.1.7
   Phosphoenolpyruvate + UDP-N-acetyl-D-glucosamine -> Phosphate + UDP-N-acetyl-3-O-(1-carboxyvinyl)-D-glucosamine  (cytoplasm)
   Genes: XNR_RS09135 or XNR_RS03870

191. UDP-N-acetylenolpyruvoylglucosamine reductase, EC 1.3.1.98
   H+ + NADPH + UDP-N-acetyl-3-O-(1-carboxyvinyl)-D-glucosamine -> UDP-N-acetylmuramate + NADP+  (cytoplasm)
   Genes: XNR_RS18325

192. UDP-N-acetylmuramoyl-L-alanine synthetase, EC 6.3.2.8
   UDP-N-acetylmuramate + ATP + L-Alanine -> ADP + H+ + Phosphate + UDP-N-acetylmuramoyl-L-alanine  (cytoplasm)
   Genes: XNR_RS03665

193. UDP-N-acetylmuramoyl-L-alanyl-D-glutamate synthetase, EC 6.3.2.9
   D-Glutamate + ATP + UDP-N-acetylmuramoyl-L-alanine -> H+ + UDP-N-acetylmuramoyl-L-alanyl-D-glutamate + Phosphate + ADP  (cytoplasm)
   Genes: XNR_RS23740

194. UDP-N-acetylmuramoyl-L-alanyl-D-glutamyl-meso-2,6-diaminopimelate synthetase, EC 6.3.2.13
   meso-2,6-Diaminoheptanedioate + UDP-N-acetylmuramoyl-L-alanyl-D-glutamate + ATP -> UDP-N-acetylmuramoyl-L-alanyl-D-gamma-glutamyl-meso-2,6-diaminopimelate + H+ + Phosphate + ADP  (cytoplasm)
   Genes: XNR_RS23725

195. UDP-N-acetylmuramoyl-L-alanyl-D-glutamyl-meso-2,6-diaminopimeloyl-D-alanyl-D-alanine synthetase, EC 6.3.2.10
   UDP-N-acetylmuramoyl-L-alanyl-D-gamma-glutamyl-meso-2,6-diaminopimelate + D-Alanyl-D-alanine + ATP -> UDP-N-acetylmuramoyl-L-alanyl-D-glutamyl-meso-2,6-diaminopimeloyl-D-alanyl-D-alanine + H+ + Phosphate + ADP  (cytoplasm)
   Genes: XNR_RS23730

196. phospho-N-acetylmuramoyl-pentapeptide-transferase (meso-2,6-diaminopimelate), EC 2.7.8.13
   Undecaprenyl phosphate + UDP-N-acetylmuramoyl-L-alanyl-D-glutamyl-meso-2,6-diaminopimeloyl-D-alanyl-D-alanine -> Undecaprenyl-diphospho-N-acetylmuramoyl-L-alanyl-D-glutamyl-meso-2,6-diaminopimeloyl-D-alanyl-D-alanine + UMP  (cytoplasm)
   Genes: XNR_RS23735

197. UDP-N-acetylglucosamine-N-acetylmuramyl-(pentapeptide)pyrophosphoryl-undecaprenol N-acetylglucosamine transferase, EC 2.4.1.227
   UDP-N-acetyl-D-glucosamine + Undecaprenyl-diphospho-N-acetylmuramoyl-L-alanyl-D-glutamyl-meso-2,6-diaminopimeloyl-D-alanyl-D-alanine -> Undecaprenyl-diphospho-N-acetylmuramoyl-(N-acetylglucosamine)-L-ala-D-glu-meso-2,6-diaminopimeloyl-D-ala-D-ala + UDP + H+  (cytoplasm)
   Genes: XNR_RS23750

198. UTP-glucose-1-phosphate uridylyltransferase (irreversible), EC 2.7.7.64, 2.7.7.9
   H+ + UTP + D-Glucose 1-phosphate -> Diphosphate + UDPglucose  (cytoplasm)
   Genes: XNR_RS10570

199. UDPglucose 6-dehydrogenase, EC 1.1.1.22
   H2O + 2 NAD+ + UDPglucose -> 2 NADH + UDP-D-glucuronate + 3 H+  (cytoplasm)
   Genes: XNR_RS09680

200. glutamine-fructose-6-phosphate transaminase, EC 2.6.1.16
   D-Fructose 6-phosphate + L-Glutamine -> L-Glutamate + D-Glucosamine 6-phosphate  (cytoplasm)
   Genes: XNR_RS18660 or XNR_RS20705

201. phosphoglucosamine mutase, EC 5.4.2.10
   D-Glucosamine 1-phosphate <-> D-Glucosamine 6-phosphate  (cytoplasm)
   Genes: XNR_RS18640

202. glutamate racemase, EC 5.1.1.3
   D-Glutamate <-> L-Glutamate  (cytoplasm)
   Genes: XNR_RS00285

203. mannose-1-phosphate guanylyltransferase, EC 2.7.7.13
   D-Mannose 1-phosphate + H+ + GTP -> GDP-D-mannose + Diphosphate  (cytoplasm)
   Genes: XNR_RS27055 or XNR_RS09545

204. myo-inositol 1-phosphatase, EC 3.1.3.25
   H2O + 1D-myo-Inositol 1-phosphate -> myo-Inositol + Phosphate  (cytoplasm)
   Genes: XNR_RS05010

205. dTDPglucose 4,6-dehydratase, EC 4.2.1.46
   dTDPglucose -> dTDP-4-dehydro-6-deoxy-D-glucose + H2O  (cytoplasm)
   Genes: XNR_RS02925

206. undecaprenyl-diphosphatase
   H2O + Undecaprenyl diphosphate -> Undecaprenyl phosphate + H+ + Phosphate  (cytoplasm)
   Genes: XNR_RS27310

207. D-alanine-D-alanine ligase
   2 D-Alanine + ATP -> D-Alanyl-D-alanine + H+ + Phosphate + ADP  (cytoplasm)
   Genes: XNR_RS06190

208. D-alanine-D-alanine dipeptidase, EC 3.4.13.22
   D-Alanyl-D-alanine + H2O -> 2 D-Alanine  (cytoplasm)
   Genes: XNR_RS26995

209. D-alanine-D-lactate ligase
   D-Lactate + D-Alanine + ATP -> D-Alanyl-D-lactate + H+ + Phosphate + ADP  (cytoplasm)
   Genes: XNR_RS06190

210. fatty-acid-CoA thioesterase (decanoate), EC 3.1.2.2
   H2O + Decanoyl-CoA (n-C10:0CoA) -> CoA + H+ + Decanoate (n-C10:0)  (cytoplasm)
   Genes: XNR_RS20860 or XNR_RS00870

211. fatty-acid-CoA ligase (decanoate)
   ATP + Decanoate (n-C10:0) + CoA -> Decanoyl-CoA (n-C10:0CoA) + AMP + Diphosphate  (cytoplasm)
   Genes: XNR_RS29205 or XNR_RS29050 or XNR_RS13125 or XNR_RS14395 or XNR_RS03170 or XNR_RS29190 or XNR_RS04880 or XNR_RS02535 or XNR_RS25430 or XNR_RS17760 or XNR_RS01700 or XNR_RS23520 or XNR_RS21675 or XNR_RS01985 or XNR_RS17760 or XNR_RS01700 or XNR_RS23520 or XNR_RS21675 or XNR_RS01985 or XNR_RS03170 or XNR_RS29190 or XNR_RS02535 or XNR_RS25430 or XNR_RS29205 or XNR_RS13125 or XNR_RS03170 or XNR_RS22765 or XNR_RS29190 or XNR_RS13480 or XNR_RS02535 or XNR_RS25430 or XNR_RS29050 or XNR_RS13125 or XNR_RS14395 or XNR_RS03175 or XNR_RS03170 or XNR_RS29190 or XNR_RS02535 or XNR_RS25430

212. fatty-acid-CoA thioesterase (dodecanoate), EC 3.1.2.2
   H2O + Dodecanoyl-CoA (n-C12:0CoA) -> H+ + Dodecanoate (n-C12:0) + CoA  (cytoplasm)
   Genes: XNR_RS20860 or XNR_RS00870

213. fatty-acid-CoA ligase (dodecanoate)
   CoA + Dodecanoate (n-C12:0) + ATP -> AMP + Dodecanoyl-CoA (n-C12:0CoA) + Diphosphate  (cytoplasm)
   Genes: XNR_RS29205 or XNR_RS29050 or XNR_RS13125 or XNR_RS14395 or XNR_RS03170 or XNR_RS29190 or XNR_RS04880 or XNR_RS02535 or XNR_RS25430 or XNR_RS17760 or XNR_RS01700 or XNR_RS23520 or XNR_RS21675 or XNR_RS01985 or XNR_RS17760 or XNR_RS01700 or XNR_RS23520 or XNR_RS21675 or XNR_RS01985 or XNR_RS03170 or XNR_RS29190 or XNR_RS02535 or XNR_RS25430 or XNR_RS29205 or XNR_RS13125 or XNR_RS03170 or XNR_RS22765 or XNR_RS29190 or XNR_RS13480 or XNR_RS02535 or XNR_RS25430 or XNR_RS29050 or XNR_RS13125 or XNR_RS14395 or XNR_RS03175 or XNR_RS03170 or XNR_RS29190 or XNR_RS02535 or XNR_RS25430

214. fatty-acid-CoA thioesterase (tetradecanoate), EC 3.1.2.2
   H2O + Tetradecanoyl-CoA (n-C14:0CoA) -> tetradecanoate (n-C14:0) + H+ + CoA  (cytoplasm)
   Genes: XNR_RS20860 or XNR_RS00870

215. fatty-acid-CoA ligase (tetradecanoate)
   CoA + tetradecanoate (n-C14:0) + ATP -> Tetradecanoyl-CoA (n-C14:0CoA) + AMP + Diphosphate  (cytoplasm)
   Genes: XNR_RS29205 or XNR_RS29050 or XNR_RS13125 or XNR_RS14395 or XNR_RS03170 or XNR_RS29190 or XNR_RS04880 or XNR_RS02535 or XNR_RS25430 or XNR_RS17760 or XNR_RS01700 or XNR_RS23520 or XNR_RS21675 or XNR_RS01985 or XNR_RS17760 or XNR_RS01700 or XNR_RS23520 or XNR_RS21675 or XNR_RS01985 or XNR_RS03170 or XNR_RS29190 or XNR_RS02535 or XNR_RS25430 or XNR_RS29205 or XNR_RS13125 or XNR_RS03170 or XNR_RS22765 or XNR_RS29190 or XNR_RS13480 or XNR_RS02535 or XNR_RS25430 or XNR_RS29050 or XNR_RS13125 or XNR_RS14395 or XNR_RS03175 or XNR_RS03170 or XNR_RS29190 or XNR_RS02535 or XNR_RS25430

216. fatty-acid-CoA thioesterase (tetradecenoate)
   Tetradecenoyl-CoA (n-C14:1CoA) + H2O -> tetradecenoate (n-C14:1) + CoA + H+  (cytoplasm)
   Genes: XNR_RS20860 or XNR_RS00870

217. fatty-acid-CoA ligase (tetradecenoate), EC 6.2.1.3
   CoA + ATP + tetradecenoate (n-C14:1) -> AMP + Tetradecenoyl-CoA (n-C14:1CoA) + Diphosphate  (cytoplasm)
   Genes: XNR_RS29205 or XNR_RS29050 or XNR_RS13125 or XNR_RS14395 or XNR_RS03170 or XNR_RS29190 or XNR_RS04880 or XNR_RS02535 or XNR_RS25430 or XNR_RS17760 or XNR_RS01700 or XNR_RS23520 or XNR_RS21675 or XNR_RS01985 or XNR_RS17760 or XNR_RS01700 or XNR_RS23520 or XNR_RS21675 or XNR_RS01985 or XNR_RS03170 or XNR_RS29190 or XNR_RS02535 or XNR_RS25430 or XNR_RS29205 or XNR_RS13125 or XNR_RS03170 or XNR_RS22765 or XNR_RS29190 or XNR_RS13480 or XNR_RS02535 or XNR_RS25430 or XNR_RS29050 or XNR_RS13125 or XNR_RS14395 or XNR_RS03175 or XNR_RS03170 or XNR_RS29190 or XNR_RS02535 or XNR_RS25430

218. fatty-acid-CoA thioesterase (hexadecanoate), EC 3.1.2.2, 3.1.2.22
   H2O + Palmitoyl-CoA (n-C16:0CoA) -> Hexadecanoate (n-C16:0) + H+ + CoA  (cytoplasm)
   Genes: XNR_RS20860 or XNR_RS00870

219. fatty-acid-CoA ligase (hexadecanoate), EC 6.2.1.3
   CoA + ATP + Hexadecanoate (n-C16:0) -> AMP + Palmitoyl-CoA (n-C16:0CoA) + Diphosphate  (cytoplasm)
   Genes: XNR_RS29205 or XNR_RS29050 or XNR_RS13125 or XNR_RS14395 or XNR_RS03170 or XNR_RS29190 or XNR_RS04880 or XNR_RS02535 or XNR_RS25430 or XNR_RS17760 or XNR_RS01700 or XNR_RS23520 or XNR_RS21675 or XNR_RS01985 or XNR_RS17760 or XNR_RS01700 or XNR_RS23520 or XNR_RS21675 or XNR_RS01985 or XNR_RS03170 or XNR_RS29190 or XNR_RS02535 or XNR_RS25430 or XNR_RS29205 or XNR_RS13125 or XNR_RS03170 or XNR_RS22765 or XNR_RS29190 or XNR_RS13480 or XNR_RS02535 or XNR_RS25430 or XNR_RS29050 or XNR_RS13125 or XNR_RS14395 or XNR_RS03175 or XNR_RS03170 or XNR_RS29190 or XNR_RS02535 or XNR_RS25430

220. fatty-acid-CoA thioesterase (hexadecenoate)
   H2O + Hexadecenoyl-CoA (n-C16:1CoA) -> Hexadecenoate (n-C16:1) + H+ + CoA  (cytoplasm)
   Genes: XNR_RS20860 or XNR_RS00870

221. fatty-acid-CoA ligase (hexadecenoate)
   CoA + Hexadecenoate (n-C16:1) + ATP -> Hexadecenoyl-CoA (n-C16:1CoA) + AMP + Diphosphate  (cytoplasm)
   Genes: XNR_RS29205 or XNR_RS29050 or XNR_RS13125 or XNR_RS14395 or XNR_RS03170 or XNR_RS29190 or XNR_RS04880 or XNR_RS02535 or XNR_RS25430 or XNR_RS17760 or XNR_RS01700 or XNR_RS23520 or XNR_RS21675 or XNR_RS01985 or XNR_RS17760 or XNR_RS01700 or XNR_RS23520 or XNR_RS21675 or XNR_RS01985 or XNR_RS03170 or XNR_RS29190 or XNR_RS02535 or XNR_RS25430 or XNR_RS29205 or XNR_RS13125 or XNR_RS03170 or XNR_RS22765 or XNR_RS29190 or XNR_RS13480 or XNR_RS02535 or XNR_RS25430 or XNR_RS29050 or XNR_RS13125 or XNR_RS14395 or XNR_RS03175 or XNR_RS03170 or XNR_RS29190 or XNR_RS02535 or XNR_RS25430

222. fatty-acid-CoA thioesterase (octadecanoate), EC 3.1.2.2
   H2O + Stearoyl-CoA (n-C18:0CoA) -> H+ + octadecanoate (n-C18:0) + CoA  (cytoplasm)
   Genes: XNR_RS20860 or XNR_RS00870

223. fatty-acid-CoA ligase (octadecanoate), EC 6.2.1.3
   CoA + octadecanoate (n-C18:0) + ATP -> AMP + Stearoyl-CoA (n-C18:0CoA) + Diphosphate  (cytoplasm)
   Genes: XNR_RS29205 or XNR_RS29050 or XNR_RS13125 or XNR_RS14395 or XNR_RS03170 or XNR_RS29190 or XNR_RS04880 or XNR_RS02535 or XNR_RS25430 or XNR_RS17760 or XNR_RS01700 or XNR_RS23520 or XNR_RS21675 or XNR_RS01985 or XNR_RS17760 or XNR_RS01700 or XNR_RS23520 or XNR_RS21675 or XNR_RS01985 or XNR_RS03170 or XNR_RS29190 or XNR_RS02535 or XNR_RS25430 or XNR_RS29205 or XNR_RS13125 or XNR_RS03170 or XNR_RS22765 or XNR_RS29190 or XNR_RS13480 or XNR_RS02535 or XNR_RS25430 or XNR_RS29050 or XNR_RS13125 or XNR_RS14395 or XNR_RS03175 or XNR_RS03170 or XNR_RS29190 or XNR_RS02535 or XNR_RS25430

224. fatty-acid-CoA thioesterase (octadecenoate)
   H2O + Octadecenoyl-CoA (n-C18:1CoA) -> CoA + H+ + octadecenoate (n-C18:1)  (cytoplasm)
   Genes: XNR_RS20860 or XNR_RS00870

225. fatty-acid-CoA ligase (octadecenoate)
   CoA + ATP + octadecenoate (n-C18:1) -> AMP + Diphosphate + Octadecenoyl-CoA (n-C18:1CoA)  (cytoplasm)
   Genes: XNR_RS29205 or XNR_RS29050 or XNR_RS13125 or XNR_RS14395 or XNR_RS03170 or XNR_RS29190 or XNR_RS04880 or XNR_RS02535 or XNR_RS25430 or XNR_RS17760 or XNR_RS01700 or XNR_RS23520 or XNR_RS21675 or XNR_RS01985 or XNR_RS17760 or XNR_RS01700 or XNR_RS23520 or XNR_RS21675 or XNR_RS01985 or XNR_RS03170 or XNR_RS29190 or XNR_RS02535 or XNR_RS25430 or XNR_RS29205 or XNR_RS13125 or XNR_RS03170 or XNR_RS22765 or XNR_RS29190 or XNR_RS13480 or XNR_RS02535 or XNR_RS25430 or XNR_RS29050 or XNR_RS13125 or XNR_RS14395 or XNR_RS03175 or XNR_RS03170 or XNR_RS29190 or XNR_RS02535 or XNR_RS25430

226. fatty-acid-CoA thioesterase (hexanoate)
   H2O + Hexanoyl-CoA (n-C6:0CoA) -> CoA + H+ + Hexanoate (n-C6:0)  (cytoplasm)
   Genes: XNR_RS20860 or XNR_RS00870

227. fatty-acid-CoA ligase (hexanoate)
   CoA + Hexanoate (n-C6:0) + ATP -> AMP + Hexanoyl-CoA (n-C6:0CoA) + Diphosphate  (cytoplasm)
   Genes: XNR_RS29205 or XNR_RS29050 or XNR_RS13125 or XNR_RS14395 or XNR_RS03170 or XNR_RS29190 or XNR_RS04880 or XNR_RS02535 or XNR_RS25430 or XNR_RS17760 or XNR_RS01700 or XNR_RS23520 or XNR_RS21675 or XNR_RS01985 or XNR_RS17760 or XNR_RS01700 or XNR_RS23520 or XNR_RS21675 or XNR_RS01985 or XNR_RS03170 or XNR_RS29190 or XNR_RS02535 or XNR_RS25430 or XNR_RS29205 or XNR_RS13125 or XNR_RS03170 or XNR_RS22765 or XNR_RS29190 or XNR_RS13480 or XNR_RS02535 or XNR_RS25430 or XNR_RS29050 or XNR_RS13125 or XNR_RS14395 or XNR_RS03175 or XNR_RS03170 or XNR_RS29190 or XNR_RS02535 or XNR_RS25430

228. fatty-acid-CoA thioesterase (octanoate)
   H2O + Octanoyl-CoA (n-C8:0CoA) -> octanoate (n-C8:0) + CoA + H+  (cytoplasm)
   Genes: XNR_RS20860 or XNR_RS00870

229. fatty-acid-CoA ligase (octanoate), EC 6.2.1.3
   CoA + octanoate (n-C8:0) + ATP -> AMP + Octanoyl-CoA (n-C8:0CoA) + Diphosphate  (cytoplasm)
   Genes: XNR_RS29205 or XNR_RS29050 or XNR_RS13125 or XNR_RS14395 or XNR_RS03170 or XNR_RS29190 or XNR_RS04880 or XNR_RS02535 or XNR_RS25430 or XNR_RS17760 or XNR_RS01700 or XNR_RS23520 or XNR_RS21675 or XNR_RS01985 or XNR_RS17760 or XNR_RS01700 or XNR_RS23520 or XNR_RS21675 or XNR_RS01985 or XNR_RS03170 or XNR_RS29190 or XNR_RS02535 or XNR_RS25430 or XNR_RS29205 or XNR_RS13125 or XNR_RS03170 or XNR_RS22765 or XNR_RS29190 or XNR_RS13480 or XNR_RS02535 or XNR_RS25430 or XNR_RS29050 or XNR_RS13125 or XNR_RS14395 or XNR_RS03175 or XNR_RS03170 or XNR_RS29190 or XNR_RS02535 or XNR_RS25430